NAD/NADP-NADH/NADPH cytosolic interconversion (yeast) in an organism or community that the file does not name
Subsystem of C_acetobutylicum (DriesClose/Validation-PaRMMoSaHN), a genome-scale metabolic model of an organism or community that the file does not name. It holds 19 reactions and 3 genes.

- ATP + NAD → H+ + ADP + NADP in the cytosol. ATP:NAD+ 2'-phosphotransferase (EC 2.7.1.23), encoded by BCPNCO_10660.
- ATP + NADH → H+ + ADP + NADPH in the cytosol. ATP:NADH 2'-phosphotransferase (EC 2.7.1.86, 2.7.1.96), encoded by BCPNCO_10660.
- NADP + Isocitrate → CO2 + 2-Oxoglutarate + NADPH in the cytosol. Isocitrate:NADP+ oxidoreductase (decarboxylating) (EC 1.1.1.42), encoded by BCPNCO_05145.
- H2O + NADP + Acetaldehyde → 2 H+ + NADPH + Acetate in the cytosol. Acetaldehyde:NADP+ oxidoreductase (EC 1.2.1.5), encoded by BCPNCO_18690.
- NADP + D-glucose-6-phosphate ⇌ H+ + NADPH + 6-phospho-D-glucono-1-5-lactone in the cytosol. D-glucose-6-phosphate:NADP+ 1-oxidoreductase (EC 1.1.1.49), no gene assigned.
- NADP + beta-D-Glucose 6-phosphate ⇌ H+ + NADPH + 6-phospho-D-glucono-1-5-lactone in the cytosol. beta-D-Glucose-6-phosphate:NADP+ 1-oxoreductase (EC 1.1.1.49), no gene assigned.
- NADP + 6-O-phosphonato-alpha-D-glucopyranose ⇌ H+ + NADPH + 6-phospho-D-glucono-1-5-lactone in the cytosol. D-glucose-6-phosphate:NADP+ 1-oxidoreductase (EC 1.1.1.49), no gene assigned.
- NADP + Isocitrate ⇌ H+ + NADPH + Oxalosuccinate in the cytosol. Isocitrate:NADP+ oxidoreductase (decarboxylating) (EC 1.1.1.42), encoded by BCPNCO_05145.
- H+ + Oxalosuccinate → CO2 + 2-Oxoglutarate in the cytosol. oxalosuccinate carboxy-lyase (2-oxoglutarate-forming) (EC 1.1.1.42), encoded by BCPNCO_05145.
- NADP + D-threo-Isocitric acid ⇌ H+ + NADPH + Oxalosuccinate in the cytosol. Isocitrate:NADP+ oxidoreductase (EC 1.1.1.42), encoded by BCPNCO_05145.
- NADP + D-erythro-Isocitric acid ⇌ H+ + NADPH + Oxalosuccinate in the cytosol. Isocitrate:NADP+ oxidoreductase (EC 1.1.1.42), encoded by BCPNCO_05145.
- H2O + NADP + 6-Oxohexanoate ⇌ 2 H+ + NADPH + Adipate in the cytosol. 6-Oxohexanoate:NADP oxidoreductase (EC 1.2.1.63), encoded by BCPNCO_18690.
- NAD + GTP → H+ + NADP + GDP in the cytosol. NAD kinase (GTP) (EC 2.7.1.23), encoded by BCPNCO_10660.
- NAD + dATP → H+ + NADP + dADP in the cytosol. NAD kinase (dATP) (EC 2.7.1.23), encoded by BCPNCO_10660.
- NAD + dGTP → H+ + NADP + dGDP in the cytosol. NAD kinase (dGTP) (EC 2.7.1.23), encoded by BCPNCO_10660.
- NAD + dCTP → H+ + NADP + dCDP in the cytosol. NAD kinase (dCTP) (EC 2.7.1.23), encoded by BCPNCO_10660.
- NAD + TTP → H+ + NADP + dTDP in the cytosol. NAD kinase (dTTP) (EC 2.7.1.23), encoded by BCPNCO_10660.
- NADP + D-threo-Isocitric acid → CO2 + 2-Oxoglutarate + NADPH in the cytosol. Isocitrate:NADP+ oxidoreductase (decarboxylating) (EC 1.1.1.42), encoded by BCPNCO_05145.
- NADP + D-erythro-Isocitric acid → CO2 + 2-Oxoglutarate + NADPH in the cytosol. Isocitrate:NADP+ oxidoreductase (decarboxylating) (EC 1.1.1.42), encoded by BCPNCO_05145.

Genes: BCPNCO_10660, BCPNCO_05145, BCPNCO_18690